One subsystem of mbry_add_from_modelseed_4.xml_model (xinlia/BuildGEM), a genome-scale metabolic model of Methylocystis bryophila: 15 reactions.
The model file names no subsystems; reactions are grouped by the subsystem or pathway that their identifiers have in BiGG, VMH, KEGG or MetaCyc, so a group may be only a fragment of its pathway.

1. acetyl-CoA:3-methyl-2-oxobutanoate C-acetyltransferase (thioester-hydrolysing, carboxymethyl-forming), EC 4.1.3.12, 2.3.3.13
   CoA + H+ + 2-Isopropylmalate → H2O + Acetyl-CoA + 3-Methyl-2-oxobutanoate  (cytosol)

2. (2R,3S)-3-methylmalate:NAD+ oxidoreductase, EC 1.1.1.85
   NADH + CO2 + 2-Oxobutyrate → NAD + D-erythro-3-Methylmalate  (cytosol)

3. pyruvate:pyruvate acetaldehydetransferase (decarboxylating), EC 4.1.3.18, 2.2.1.6
   CO2 + (2S)-2-hydroxy-2-methyl-3-oxobutanoate → 2 Pyruvate + H+  (cytosol)

4. pyruvate:2-oxobutanoate acetaldehydetransferase (decarboxylating), EC 2.2.1.6
   Pyruvate + H+ + 2-Oxobutyrate → CO2 + 2-Aceto-2-hydroxybutanoate  (cytosol)

5. (S)-2-Aceto-2-hydroxybutanoate:NADP+ oxidoreductase (isomerizing), EC 5.4.99.3, 1.1.1.86
   2-Aceto-2-hydroxybutanoate ⇌ (R)-3-Hydroxy-3-methyl-2-oxopentanoate  (cytosol)

6. (R)-2,3-Dihydroxy-3-methylpentanoate:NADP+ oxidoreductase (isomerizing), EC 1.1.1.86
   2,3-Dihydroxy-3-methylvalerate + NADP ⇌ (R)-3-Hydroxy-3-methyl-2-oxopentanoate + NADPH + H+  (cytosol)

7. 2-Isopropylmalate hydro-lyase, EC 4.2.1.33
   2-Isopropylmalate ⇌ 2-Isopropylmaleate + H2O  (cytosol)

8. 3-Isopropylmalate hydro-lyase, EC 4.2.1.33
   3-Isopropylmalate ⇌ H2O + 2-Isopropylmaleate  (cytosol)

9. (R)-2,3-Dihydroxy-3-methylbutanoate hydro-lyase, EC 4.2.1.9
   (2R)-2,3-dihydroxy-3-methylbutanoate → H2O + 3-Methyl-2-oxobutanoate  (cytosol)

10. (R)-2-Methylmalate hydro-lyase, EC 4.2.1.35
   D-Citramalate → H2O + Citraconate  (cytosol)

11. rxn02751
   Citraconate + H2O → D-erythro-3-Methylmalate  (cytosol)

12. (S)-2-Acetolactate methylmutase, EC 5.4.99.3, 1.1.1.86
   (2S)-2-hydroxy-2-methyl-3-oxobutanoate ⇌ 2-Oxo-3-hydroxyisovalerate  (cytosol)

13. (R)-2,3-Dihydroxy-3-methylbutanoate:NADP+ oxidoreductase (isomerizing), EC 1.1.1.86
   2,3-Dihydroxy-isovalerate + NADP ⇌ NADPH + H+ + 2-Oxo-3-hydroxyisovalerate  (cytosol)

14. 3-Isopropylmalate:NAD+ oxidoreductase, EC 1.1.1.85
   3-Isopropylmalate + NAD ⇌ 2-isopropyl-3-oxosuccinate + NADH + H+  (cytosol)

15. (R)-2,3-Dihydroxy-3-methylpentanoate hydro-lyase, EC 4.2.1.9
   2,3-Dihydroxy-3-methylvalerate → H2O + 3MOP  (cytosol)

Subsystem: Valine, leucine and isoleucine biosynthesis